A KEGG organism pathway
Organism: Leptospirillum sp. Group II (Prokaryotes > Bacteria > Nitrospirota > Leptospirillum)
Derived from the reference map by orthology, which does not show that the pathway is active here.

Reaction sequence 1
Step 1: Pyruvate => (S)-2-Acetolactate. (S)-2-Acetolactate + CO2 <=> 2 Pyruvate (R00226, EC 2.2.1.6). Catalysed by acetolactate synthase I/II/III large subunit: ABH19_13665; acetolactate synthase I/III small subunit: ABH19_13660.
Step 2: (S)-2-Acetolactate <=> 3-Hydroxy-3-methyl-2-oxobutanoic acid (R05071, EC 1.1.1.86). Catalysed by ketol-acid reductoisomerase: ABH19_13655.
Step 3: 3-Hydroxy-3-methyl-2-oxobutanoic acid => (R)-2,3-Dihydroxy-3-methylbutanoate. (R)-2,3-Dihydroxy-3-methylbutanoate + NADP+ <=> 3-Hydroxy-3-methyl-2-oxobutanoic acid + NADPH + H+ (R04440, EC 1.1.1.86). Catalysed by ketol-acid reductoisomerase: ABH19_13655.
* Alternative to steps 2-3: (S)-2-Acetolactate => (R)-2,3-Dihydroxy-3-methylbutanoate. (R)-2,3-Dihydroxy-3-methylbutanoate + NADP+ <=> (S)-2-Acetolactate + NADPH + H+ (R04439, EC 1.1.1.86). Catalysed by ketol-acid reductoisomerase: ABH19_13655.
Step 4: (R)-2,3-Dihydroxy-3-methylbutanoate => 3-Methyl-2-oxobutanoic acid. (R)-2,3-Dihydroxy-3-methylbutanoate <=> 3-Methyl-2-oxobutanoic acid + H2O (R04441, EC 4.2.1.9). Catalysed by dihydroxy-acid dehydratase: ABH19_05675, ABH19_09600, ABH19_09610.
Step 5: 3-Methyl-2-oxobutanoic acid <=> L-Valine. L-Valine + 2-Oxoglutarate <=> 3-Methyl-2-oxobutanoic acid + L-Glutamate (R01214, EC 2.6.1.42). Catalysed by branched-chain amino acid aminotransferase: ABH19_00660.
Step 6: New starting compound: 2-Oxobutanoate => (S)-2-Aceto-2-hydroxybutanoate. Pyruvate + 2-Oxobutanoate <=> (S)-2-Aceto-2-hydroxybutanoate + CO2 (R08648, EC 2.2.1.6). Catalysed by acetolactate synthase I/II/III large subunit: ABH19_13665; acetolactate synthase I/III small subunit: ABH19_13660.
Step 7: (S)-2-Aceto-2-hydroxybutanoate <=> (R)-3-Hydroxy-3-methyl-2-oxopentanoate (R05069, EC 1.1.1.86). Catalysed by ketol-acid reductoisomerase: ABH19_13655.
Step 8: (R)-3-Hydroxy-3-methyl-2-oxopentanoate => (R)-2,3-Dihydroxy-3-methylpentanoate. (R)-2,3-Dihydroxy-3-methylpentanoate + NADP+ <=> (R)-3-Hydroxy-3-methyl-2-oxopentanoate + NADPH + H+ (R05068, EC 1.1.1.86). Catalysed by ketol-acid reductoisomerase: ABH19_13655.
Step 9: (R)-2,3-Dihydroxy-3-methylpentanoate => (S)-3-Methyl-2-oxopentanoic acid. (R)-2,3-Dihydroxy-3-methylpentanoate <=> (S)-3-Methyl-2-oxopentanoic acid + H2O (R05070, EC 4.2.1.9). Catalysed by dihydroxy-acid dehydratase: ABH19_05675, ABH19_09600, ABH19_09610.
Step 10: (S)-3-Methyl-2-oxopentanoic acid <=> L-Isoleucine. L-Isoleucine + 2-Oxoglutarate <=> (S)-3-Methyl-2-oxopentanoic acid + L-Glutamate (R02199, EC 2.6.1.42). Catalysed by branched-chain amino acid aminotransferase: ABH19_00660.

Reaction sequence 2
Step 1: L-Aspartate => 4-Phospho-L-aspartate. ATP + L-Aspartate <=> ADP + 4-Phospho-L-aspartate (R00480, EC 2.7.2.4). Catalysed by aspartate kinase: ABH19_07025.
Step 2: 4-Phospho-L-aspartate => L-Aspartate 4-semialdehyde. L-Aspartate 4-semialdehyde + Orthophosphate + NADP+ <=> 4-Phospho-L-aspartate + NADPH + H+ (R02291, EC 1.2.1.11). Catalysed by aspartate-semialdehyde dehydrogenase: ABH19_13630.
Step 3: L-Aspartate 4-semialdehyde => (2S,4S)-4-Hydroxy-2,3,4,5-tetrahydrodipicolinate. L-Aspartate 4-semialdehyde + Pyruvate <=> (2S,4S)-4-Hydroxy-2,3,4,5-tetrahydrodipicolinate + H2O (R10147, EC 4.3.3.7). Catalysed by 4-hydroxy-tetrahydrodipicolinate synthase: ABH19_12655.
Step 4: (2S,4S)-4-Hydroxy-2,3,4,5-tetrahydrodipicolinate => 2,3,4,5-Tetrahydrodipicolinate. 2,3,4,5-Tetrahydrodipicolinate + NAD+ + H2O <=> (2S,4S)-4-Hydroxy-2,3,4,5-tetrahydrodipicolinate + NADH + H+ (R04198, EC 1.17.1.8). Catalysed by 4-hydroxy-tetrahydrodipicolinate reductase: ABH19_12650. Alternatively: 2,3,4,5-Tetrahydrodipicolinate + NADP+ + H2O <=> (2S,4S)-4-Hydroxy-2,3,4,5-tetrahydrodipicolinate + NADPH + H+ (R04199, EC 1.17.1.8). Catalysed by 4-hydroxy-tetrahydrodipicolinate reductase: ABH19_12650.
Step 5: 2,3,4,5-Tetrahydrodipicolinate => LL-2,6-Diaminoheptanedioate. LL-2,6-Diaminoheptanedioate + 2-Oxoglutarate <=> 2,3,4,5-Tetrahydrodipicolinate + L-Glutamate + H2O (R07613, EC 2.6.1.83). Catalysed by LL-diaminopimelate aminotransferase: ABH19_01345.
Step 6: LL-2,6-Diaminoheptanedioate <=> meso-2,6-Diaminoheptanedioate (R02735, EC 5.1.1.7). Catalysed by diaminopimelate epimerase: ABH19_01005.
Step 7: meso-2,6-Diaminoheptanedioate => L-Lysine. meso-2,6-Diaminoheptanedioate <=> L-Lysine + CO2 (R00451, EC 4.1.1.20). Catalysed by diaminopimelate decarboxylase: ABH19_12665.

Reaction sequence 3
Step 1: Chorismate => Anthranilate. Chorismate + Ammonia <=> Anthranilate + Pyruvate + H2O (R00985, EC 4.1.3.27). Catalysed by anthranilate synthase component I: ABH19_10285; anthranilate synthase component II: ABH19_10280. Alternatively: Chorismate + L-Glutamine <=> Anthranilate + Pyruvate + L-Glutamate (R00986, EC 4.1.3.27). Catalysed by anthranilate synthase component I: ABH19_10285; anthranilate synthase component II: ABH19_10280.
Step 2: Anthranilate => N-(5-Phospho-D-ribosyl)anthranilate. N-(5-Phospho-D-ribosyl)anthranilate + Diphosphate <=> Anthranilate + 5-Phospho-alpha-D-ribose 1-diphosphate (R01073, EC 2.4.2.18). Catalysed by anthranilate phosphoribosyltransferase: ABH19_10275.
Step 3: N-(5-Phospho-D-ribosyl)anthranilate <=> 1-(2-Carboxyphenylamino)-1-deoxy-D-ribulose 5-phosphate (R03509, EC 5.3.1.24). Catalysed by phosphoribosylanthranilate isomerase: ABH19_10265.
Step 4: 1-(2-Carboxyphenylamino)-1-deoxy-D-ribulose 5-phosphate => Indoleglycerol phosphate. 1-(2-Carboxyphenylamino)-1-deoxy-D-ribulose 5-phosphate <=> Indoleglycerol phosphate + CO2 + H2O (R03508, EC 4.1.1.48). Catalysed by indole-3-glycerol phosphate synthase: ABH19_10270.
Step 5: Indoleglycerol phosphate => L-Tryptophan. L-Serine + Indoleglycerol phosphate <=> L-Tryptophan + D-Glyceraldehyde 3-phosphate + H2O (R02722, EC 4.2.1.20). Catalysed by tryptophan synthase alpha chain: ABH19_10255; tryptophan synthase beta chain: ABH19_10260.

Reaction sequence 4
Step 1: L-Aspartate => 4-Phospho-L-aspartate. Reaction R00480 (ABH19_07025), as in step 1 of reaction sequence 2.
Step 2: 4-Phospho-L-aspartate => L-Aspartate 4-semialdehyde. Reaction R02291 (ABH19_13630), as in step 2 of reaction sequence 2.
Step 3: L-Aspartate 4-semialdehyde => L-Homoserine. L-Homoserine + NAD+ <=> L-Aspartate 4-semialdehyde + NADH + H+ (R01773, EC 1.1.1.3). Catalysed by homoserine dehydrogenase: ABH19_07040. Alternatively: L-Homoserine + NADP+ <=> L-Aspartate 4-semialdehyde + NADPH + H+ (R01775, EC 1.1.1.3). Catalysed by homoserine dehydrogenase: ABH19_07040.
Step 4: L-Homoserine => O-Phospho-L-homoserine. ATP + L-Homoserine <=> ADP + O-Phospho-L-homoserine (R01771, EC 2.7.1.39). Catalysed by homoserine kinase: ABH19_10390.
Step 5: O-Phospho-L-homoserine => L-Threonine. O-Phospho-L-homoserine + H2O <=> L-Threonine + Orthophosphate (R01466, EC 4.2.3.1). Catalysed by threonine synthase: ABH19_07035, ABH19_09225.

Reaction sequence 5
Step 1: L-Glutamate => N-Acetyl-L-glutamate. Acetyl-CoA + L-Glutamate <=> CoA + N-Acetyl-L-glutamate (R00259, EC 2.3.1.1). Catalysed by glutamate N-acetyltransferase / amino-acid N-acetyltransferase: ABH19_12845; amino-acid N-acetyltransferase: ABH19_11385.
Step 2: N-Acetyl-L-glutamate => N-Acetyl-L-glutamate 5-phosphate. ATP + N-Acetyl-L-glutamate <=> ADP + N-Acetyl-L-glutamate 5-phosphate (R02649, EC 2.7.2.8). Catalysed by acetylglutamate kinase: ABH19_01435.
Step 3: N-Acetyl-L-glutamate 5-phosphate => N-Acetyl-L-glutamate 5-semialdehyde. N-Acetyl-L-glutamate 5-semialdehyde + Orthophosphate + NADP+ <=> N-Acetyl-L-glutamate 5-phosphate + NADPH + H+ (R03443, EC 1.2.1.38). Catalysed by N-acetyl-gamma-glutamyl-phosphate reductase: ABH19_12850.
Step 4: N-Acetyl-L-glutamate 5-semialdehyde => N-Acetylornithine. N-Acetylornithine + 2-Oxoglutarate <=> N-Acetyl-L-glutamate 5-semialdehyde + L-Glutamate (R02283, EC 2.6.1.11). Catalysed by acetylornithine/N-succinyldiaminopimelate aminotransferase: ABH19_12685.
Step 5: N-Acetylornithine => L-Ornithine. N-Acetylornithine + L-Glutamate <=> L-Ornithine + N-Acetyl-L-glutamate (R02282, EC 2.3.1.35). Catalysed by glutamate N-acetyltransferase / amino-acid N-acetyltransferase: ABH19_12845.

Reaction sequence 6
Step 1: D-Fructose 6-phosphate + D-Glyceraldehyde 3-phosphate <=> D-Erythrose 4-phosphate + D-Xylulose 5-phosphate (R01067, EC 2.2.1.1). Catalysed by transketolase: ABH19_03900, ABH19_04915.
Step 2: D-Erythrose 4-phosphate + D-Fructose 6-phosphate <=> Sedoheptulose 7-phosphate + D-Glyceraldehyde 3-phosphate. Sedoheptulose 7-phosphate + D-Glyceraldehyde 3-phosphate <=> D-Erythrose 4-phosphate + D-Fructose 6-phosphate (R08575, EC 2.2.1.2). Catalysed by transaldolase / glucose-6-phosphate isomerase: ABH19_03895, ABH19_04920.
Step 3: Sedoheptulose 7-phosphate + D-Glyceraldehyde 3-phosphate <=> D-Ribose 5-phosphate + D-Xylulose 5-phosphate (R01641, EC 2.2.1.1). Catalysed by transketolase: ABH19_03900, ABH19_04915.
Step 4: D-Xylulose 5-phosphate <=> D-Ribulose 5-phosphate. D-Ribulose 5-phosphate <=> D-Xylulose 5-phosphate (R01529, EC 5.1.3.1). Catalysed by ribulose-phosphate 3-epimerase: ABH19_12925.
Step 5: D-Ribulose 5-phosphate <=> D-Ribose 5-phosphate. D-Ribose 5-phosphate <=> D-Ribulose 5-phosphate (R01056, EC 5.3.1.6). Catalysed by ribose 5-phosphate isomerase B: ABH19_12750.

Reaction sequence 7
Step 1: L-Glutamate => L-Glutamyl 5-phosphate. ATP + L-Glutamate <=> ADP + L-Glutamyl 5-phosphate (R00239, EC 2.7.2.11). Catalysed by glutamate 5-kinase: ABH19_00605.
Step 2: L-Glutamyl 5-phosphate => L-Glutamate 5-semialdehyde. L-Glutamate 5-semialdehyde + Orthophosphate + NADP+ <=> L-Glutamyl 5-phosphate + NADPH + H+ (R03313, EC 1.2.1.41). Catalysed by glutamate-5-semialdehyde dehydrogenase: ABH19_00610.
Step 3: L-Glutamate 5-semialdehyde => (S)-1-Pyrroline-5-carboxylate. L-Glutamate 5-semialdehyde <=> (S)-1-Pyrroline-5-carboxylate + H2O (R03314). Non-enzymatic.
Step 4: (S)-1-Pyrroline-5-carboxylate => L-Proline. L-Proline + NADP+ <=> (S)-1-Pyrroline-5-carboxylate + NADPH + H+ (R01251, EC 1.5.1.2). Catalysed by pyrroline-5-carboxylate reductase: ABH19_09365.

Reaction sequence 8
Step 1: Carbamoyl phosphate + L-Ornithine => L-Citrulline. Carbamoyl phosphate + L-Ornithine <=> Orthophosphate + L-Citrulline (R01398, EC 2.1.3.3). Catalysed by ornithine carbamoyltransferase: ABH19_12680.
Step 2: L-Citrulline + L-Aspartate => N-(L-Arginino)succinate. ATP + L-Citrulline + L-Aspartate <=> AMP + Diphosphate + N-(L-Arginino)succinate (R01954, EC 6.3.4.5). Catalysed by argininosuccinate synthase: ABH19_12675.
Step 3: N-(L-Arginino)succinate => L-Arginine + Fumarate. N-(L-Arginino)succinate <=> Fumarate + L-Arginine (R01086, EC 4.3.2.1). Catalysed by argininosuccinate lyase: ABH19_12670.

Reaction sequence 9
Step 1: L-Serine => O-Acetyl-L-serine. L-Serine + Acetyl-CoA <=> O-Acetyl-L-serine + CoA (R00586, EC 2.3.1.30). Catalysed by serine O-acetyltransferase: ABH19_07195.
Step 2: O-Acetyl-L-serine + Hydrogen sulfide => L-Cysteine. O-Acetyl-L-serine + Hydrogen sulfide <=> L-Cysteine + Acetate (R00897, EC 2.5.1.47). Catalysed by cysteine synthase: ABH19_09235.

Reaction sequence 10 (genes listed for only part of it)
Step 1: 5-Phospho-alpha-D-ribose 1-diphosphate => 1-(5-Phospho-D-ribosyl)-ATP. 1-(5-Phospho-D-ribosyl)-ATP + Diphosphate <=> ATP + 5-Phospho-alpha-D-ribose 1-diphosphate (R01071, EC 2.4.2.17). Catalysed by ATP phosphoribosyltransferase: ABH19_12230; ATP phosphoribosyltransferase regulatory subunit: ABH19_06280.
Step 2: 1-(5-Phospho-D-ribosyl)-ATP => Phosphoribosyl-AMP. 1-(5-Phospho-D-ribosyl)-ATP + H2O <=> Phosphoribosyl-AMP + Diphosphate (R04035, EC 3.6.1.31). Catalysed by phosphoribosyl-AMP cyclohydrolase / phosphoribosyl-ATP pyrophosphohydrolase: ABH19_12195.
Step 3: Phosphoribosyl-AMP => 5-(5-Phospho-D-ribosylaminoformimino)-1-(5-phosphoribosyl)-imidazole-4-carboxamide. Phosphoribosyl-AMP + H2O <=> 5-(5-Phospho-D-ribosylaminoformimino)-1-(5-phosphoribosyl)-imidazole-4-carboxamide (R04037, EC 3.5.4.19). Catalysed by phosphoribosyl-AMP cyclohydrolase / phosphoribosyl-ATP pyrophosphohydrolase: ABH19_12195.
Step 4: 5-(5-Phospho-D-ribosylaminoformimino)-1-(5-phosphoribosyl)-imidazole-4-carboxamide <=> N-(5'-Phospho-D-1'-ribulosylformimino)-5-amino-1-(5''-phospho-D-ribosyl)-4-imidazolecarboxamide (R04640, EC 5.3.1.16). Catalysed by phosphoribosylformimino-5-aminoimidazole carboxamide ribotide isomerase: ABH19_12205.
Step 5: N-(5'-Phospho-D-1'-ribulosylformimino)-5-amino-1-(5''-phospho-D-ribosyl)-4-imidazolecarboxamide => D-erythro-1-(Imidazol-4-yl)glycerol 3-phosphate. N-(5'-Phospho-D-1'-ribulosylformimino)-5-amino-1-(5''-phospho-D-ribosyl)-4-imidazolecarboxamide + L-Glutamine <=> D-erythro-1-(Imidazol-4-yl)glycerol 3-phosphate + 1-(5'-Phosphoribosyl)-5-amino-4-imidazolecarboxamide + L-Glutamate (R04558, EC 4.3.2.10). Catalysed by imidazole glycerol-phosphate synthase subunit HisF: ABH19_12200; imidazole glycerol-phosphate synthase subunit HisH: ABH19_12210.
Step 6: D-erythro-1-(Imidazol-4-yl)glycerol 3-phosphate => 3-(Imidazol-4-yl)-2-oxopropyl phosphate. D-erythro-1-(Imidazol-4-yl)glycerol 3-phosphate <=> 3-(Imidazol-4-yl)-2-oxopropyl phosphate + H2O (R03457, EC 4.2.1.19). Catalysed by imidazoleglycerol-phosphate dehydratase: ABH19_12215.
Step 7: 3-(Imidazol-4-yl)-2-oxopropyl phosphate => L-Histidinol phosphate. L-Histidinol phosphate + 2-Oxoglutarate <=> 3-(Imidazol-4-yl)-2-oxopropyl phosphate + L-Glutamate (R03243, EC 2.6.1.9). Catalysed by histidinol-phosphate aminotransferase: ABH19_12220.
Step 8: L-Histidinol phosphate => L-Histidinol. Reaction R03013. No gene is listed for this step.
Step 9: L-Histidinol => L-Histidinal. L-Histidinol + NAD+ <=> L-Histidinal + NADH + H+ (R03012, EC 1.1.1.23). Catalysed by histidinol dehydrogenase: ABH19_12225.
Step 10: L-Histidinal => L-Histidine. L-Histidinal + H2O + NAD+ <=> L-Histidine + NADH + H+ (R01163, EC 1.1.1.23). Catalysed by histidinol dehydrogenase: ABH19_12225.

Reaction sequence 11 (genes listed for only part of it)
Step 1: Phosphoenolpyruvate + D-Erythrose 4-phosphate => 2-Dehydro-3-deoxy-D-arabino-heptonate 7-phosphate. Phosphoenolpyruvate + D-Erythrose 4-phosphate + H2O <=> 2-Dehydro-3-deoxy-D-arabino-heptonate 7-phosphate + Orthophosphate (R01826, EC 2.5.1.54). Catalysed by 3-deoxy-7-phosphoheptulonate synthase: ABH19_05840.
Step 2: 2-Dehydro-3-deoxy-D-arabino-heptonate 7-phosphate => 3-Dehydroquinate. 2-Dehydro-3-deoxy-D-arabino-heptonate 7-phosphate <=> 3-Dehydroquinate + Orthophosphate (R03083, EC 4.2.3.4). Catalysed by 3-dehydroquinate synthase: ABH19_07940.
Step 3: 3-Dehydroquinate => 3-Dehydroshikimate. 3-Dehydroquinate <=> 3-Dehydroshikimate + H2O (R03084, EC 4.2.1.10). Catalysed by 3-dehydroquinate dehydratase II: ABH19_05525.
Step 4: 3-Dehydroshikimate => Shikimate. Reaction R02413. No gene is listed for this step.
Step 5: Shikimate => Shikimate 3-phosphate. ATP + Shikimate <=> ADP + Shikimate 3-phosphate (R02412, EC 2.7.1.71). Catalysed by shikimate kinase: ABH19_07945.
Step 6: Shikimate 3-phosphate => 5-O-(1-Carboxyvinyl)-3-phosphoshikimate. Phosphoenolpyruvate + Shikimate 3-phosphate <=> Orthophosphate + 5-O-(1-Carboxyvinyl)-3-phosphoshikimate (R03460, EC 2.5.1.19). Catalysed by 3-phosphoshikimate 1-carboxyvinyltransferase: ABH19_05830.
Step 7: 5-O-(1-Carboxyvinyl)-3-phosphoshikimate => Chorismate. 5-O-(1-Carboxyvinyl)-3-phosphoshikimate <=> Chorismate + Orthophosphate (R01714, EC 4.2.3.5). Catalysed by chorismate synthase: ABH19_07950.

Reaction sequence 12 (genes listed for only part of it)
Step 1: Glycerone phosphate <=> D-Glyceraldehyde 3-phosphate. D-Glyceraldehyde 3-phosphate <=> Glycerone phosphate (R01015, EC 5.3.1.1). Catalysed by triosephosphate isomerase (TIM): ABH19_00340.
Step 2: D-Glyceraldehyde 3-phosphate <=> 3-Phospho-D-glyceroyl phosphate. D-Glyceraldehyde 3-phosphate + Orthophosphate + NAD+ <=> 3-Phospho-D-glyceroyl phosphate + NADH + H+ (R01061, EC 1.2.1.12). Catalysed by glyceraldehyde 3-phosphate dehydrogenase (phosphorylating): ABH19_00330.
Step 3: 3-Phospho-D-glyceroyl phosphate <=> 3-Phospho-D-glycerate. ATP + 3-Phospho-D-glycerate <=> ADP + 3-Phospho-D-glyceroyl phosphate (R01512, EC 2.7.2.3). Catalysed by phosphoglycerate kinase: pgk (ABH19_00335).
Step 4: 3-Phospho-D-glycerate <=> 2-Phospho-D-glycerate. 2-Phospho-D-glycerate <=> 3-Phospho-D-glycerate (R01518, EC 5.4.2.11, 5.4.2.12). Catalysed by 2,3-bisphosphoglycerate-dependent phosphoglycerate mutase: ABH19_12070; 2,3-bisphosphoglycerate-independent phosphoglycerate mutase: ABH19_07030.
Step 5: 2-Phospho-D-glycerate <=> Phosphoenolpyruvate. 2-Phospho-D-glycerate <=> Phosphoenolpyruvate + H2O (R00658, EC 4.2.1.11). Catalysed by enolase 1/2/3: eno (ABH19_11135).
Step 6: Phosphoenolpyruvate => Pyruvate. Reaction R00200. No gene is listed for this step.

Reaction sequence 13
Step 1: Chorismate <=> Prephenate (R01715, EC 5.4.99.5). Catalysed by chorismate mutase / prephenate dehydratase: ABH19_05845.
Step 2: Prephenate => 3-(4-Hydroxyphenyl)pyruvate. Prephenate + NAD+ <=> 3-(4-Hydroxyphenyl)pyruvate + CO2 + NADH + H+ (R01728, EC 1.3.1.12). Catalysed by prephenate dehydrogenase: ABH19_05835.
Step 3: 3-(4-Hydroxyphenyl)pyruvate => L-Tyrosine. L-Tyrosine + 2-Oxoglutarate <=> 3-(4-Hydroxyphenyl)pyruvate + L-Glutamate (R00734, EC 2.6.1.1, 2.6.1.9). Catalysed by aspartate aminotransferase: ABH19_07135; histidinol-phosphate aminotransferase: ABH19_12220.

Reaction sequence 14 (genes listed for only part of it)
Step 1: Pyruvate => (R)-2-Methylmalate. Reaction R07399. No gene is listed for this step.
Step 2: (R)-2-Methylmalate => 2-Methylmaleate. (R)-2-Methylmalate <=> 2-Methylmaleate + H2O (R03896, EC 4.2.1.35). Catalysed by 3-isopropylmalate/(R)-2-methylmalate dehydratase large subunit: ABH19_03360; 3-isopropylmalate/(R)-2-methylmalate dehydratase small subunit: ABH19_03355.
Step 3: 2-Methylmaleate => D-erythro-3-Methylmalate. 2-Methylmaleate + H2O <=> D-erythro-3-Methylmalate (R03898, EC 4.2.1.35). Catalysed by 3-isopropylmalate/(R)-2-methylmalate dehydratase large subunit: ABH19_03360; 3-isopropylmalate/(R)-2-methylmalate dehydratase small subunit: ABH19_03355.
Step 4: D-erythro-3-Methylmalate => 2-Oxobutanoate. 2-Oxobutanoate + CO2 + NADH + H+ <=> D-erythro-3-Methylmalate + NAD+ (R00994, EC 1.1.1.85). Catalysed by 3-isopropylmalate dehydrogenase: ABH19_13635.

Reaction sequence 15 (genes listed for only part of it)
Step 1: Oxaloacetate + Acetyl-CoA => Citrate. Reaction R00351. No gene is listed for this step.
Step 2: Citrate => Isocitrate. Citrate <=> cis-Aconitate + H2O (R01325, EC 4.2.1.3). Catalysed by aconitate hydratase A / 2-methylisocitrate dehydratase: ABH19_09500. Then: Isocitrate <=> cis-Aconitate + H2O (R01900, EC 4.2.1.3). Catalysed by aconitate hydratase A / 2-methylisocitrate dehydratase: ABH19_09500. Alternatively: Citrate <=> Isocitrate (R01324, EC 4.2.1.3). Catalysed by aconitate hydratase A / 2-methylisocitrate dehydratase: ABH19_09500.
Step 3: Isocitrate => 2-Oxoglutarate. Isocitrate + NAD+ <=> 2-Oxoglutarate + CO2 + NADH + H+ (R00709, EC 1.1.1.41). Catalysed by isocitrate dehydrogenase (NAD+): ABH19_07455.

Further reactions
* N-Succinyl-2-L-amino-6-oxoheptanedioate => N-Succinyl-LL-2,6-diaminoheptanedioate. N-Succinyl-LL-2,6-diaminoheptanedioate + 2-Oxoglutarate <=> N-Succinyl-2-L-amino-6-oxoheptanedioate + L-Glutamate (R04475, EC 2.6.1.17). Catalysed by acetylornithine/N-succinyldiaminopimelate aminotransferase: ABH19_12685.
* L-Homocysteine => L-Methionine. 5-Methyltetrahydrofolate + L-Homocysteine <=> Tetrahydrofolate + L-Methionine (R00946, EC 2.1.1.13). Catalysed by 5-methyltetrahydrofolate--homocysteine methyltransferase: ABH19_08500.
* L-Methionine => S-Adenosyl-L-methionine. Orthophosphate + Diphosphate + S-Adenosyl-L-methionine <=> ATP + L-Methionine + H2O (R00177, EC 2.5.1.6). Catalysed by S-adenosylmethionine synthetase: ABH19_09250.
* D-Fructose 1,6-bisphosphate <=> D-Glyceraldehyde 3-phosphate. D-Fructose 1,6-bisphosphate <=> Glycerone phosphate + D-Glyceraldehyde 3-phosphate (R01068, EC 4.1.2.13). Catalysed by fructose-bisphosphate aldolase, class II: ABH19_13040; fructose-bisphosphate aldolase / 6-deoxy-5-ketofructose 1-phosphate synthase: ABH19_06865.
* 3-Phospho-D-glycerate <=> 3-Phosphonooxypyruvate. 3-Phospho-D-glycerate + NAD+ <=> 3-Phosphonooxypyruvate + NADH + H+ (R01513, EC 1.1.1.95). Catalysed by D-3-phosphoglycerate dehydrogenase / 2-oxoglutarate reductase: ABH19_06285.
* Prephenate => Phenylpyruvate. Prephenate <=> Phenylpyruvate + H2O + CO2 (R01373, EC 4.2.1.51). Catalysed by chorismate mutase / prephenate dehydratase: ABH19_05845.
* Phenylpyruvate => L-Phenylalanine. L-Phenylalanine + 2-Oxoglutarate <=> Phenylpyruvate + L-Glutamate (R00694, EC 2.6.1.1, 2.6.1.9). Catalysed by aspartate aminotransferase: ABH19_07135; histidinol-phosphate aminotransferase: ABH19_12220.
* L-Arogenate => L-Phenylalanine. L-Arogenate <=> L-Phenylalanine + H2O + CO2 (R00691, EC 4.2.1.51). Catalysed by chorismate mutase / prephenate dehydratase: ABH19_05845.
* D-Ribose 5-phosphate => 5-Phospho-alpha-D-ribose 1-diphosphate. ATP + D-Ribose 5-phosphate <=> AMP + 5-Phospho-alpha-D-ribose 1-diphosphate (R01049, EC 2.7.6.1). Catalysed by ribose-phosphate pyrophosphokinase: ABH19_04985.
* L-Aspartate 4-semialdehyde => L-2,4-Diaminobutanoate. L-Glutamate + L-Aspartate 4-semialdehyde <=> 2-Oxoglutarate + L-2,4-Diaminobutanoate (R06977, EC 2.6.1.76). Catalysed by diaminobutyrate-2-oxoglutarate transaminase: ABH19_02140.
* 3-Methyl-2-oxobutanoic acid => alpha-Isopropylmalate. alpha-Isopropylmalate + CoA <=> Acetyl-CoA + 3-Methyl-2-oxobutanoic acid + H2O (R01213, EC 2.3.3.13). Catalysed by 2-isopropylmalate synthase: ABH19_07020.
* alpha-Isopropylmalate => (2R,3S)-3-Isopropylmalate. (2R,3S)-3-Isopropylmalate <=> alpha-Isopropylmalate (R10170, EC 4.2.1.33). Catalysed by 3-isopropylmalate/(R)-2-methylmalate dehydratase large subunit: ABH19_03360; 3-isopropylmalate/(R)-2-methylmalate dehydratase small subunit: ABH19_03355.
* (2R,3S)-3-Isopropylmalate => 4-Methyl-2-oxopentanoate. (2R,3S)-3-Isopropylmalate + NAD+ <=> 4-Methyl-2-oxopentanoate + CO2 + NADH + H+ (R10052, EC 1.1.1.85). Catalysed by 3-isopropylmalate dehydrogenase: ABH19_13635.
* L-Aspartate <=> Oxaloacetate. L-Aspartate + 2-Oxoglutarate <=> Oxaloacetate + L-Glutamate (R00355, EC 2.6.1.1). Catalysed by aspartate aminotransferase: ABH19_07135.
* L-Glutamate => L-Glutamine. ATP + L-Glutamate + Ammonia <=> ADP + Orthophosphate + L-Glutamine (R00253, EC 6.3.1.2). Catalysed by glutamine synthetase: ABH19_10035.
* L-Glutamine => L-Glutamate. 2 L-Glutamate + NADP+ <=> L-Glutamine + 2-Oxoglutarate + NADPH + H+ (R00114, EC 1.4.1.13). Catalysed by glutamate synthase (NADPH) large chain: ABH19_05750.
* Glycine <=> L-Serine. 5,10-Methylenetetrahydrofolate + Glycine + H2O <=> Tetrahydrofolate + L-Serine (R00945, EC 2.1.2.1). Catalysed by glycine hydroxymethyltransferase: ABH19_12755.
* (S)-1-Pyrroline-5-carboxylate => L-Proline. L-Proline + NAD+ <=> (S)-1-Pyrroline-5-carboxylate + NADH + H+ (R01248, EC 1.5.1.2). Catalysed by pyrroline-5-carboxylate reductase: ABH19_09365.
* O-Phospho-L-serine => L-Cysteine. O-Phospho-L-serine + Hydrogen sulfide <=> L-Cysteine + Orthophosphate (R07274, EC 2.5.1.47). Catalysed by cysteine synthase: ABH19_09235.
* L-Histidinol => L-Histidine. L-Histidinol + 2 NAD+ + H2O <=> L-Histidine + 2 NADH + 2 H+ (R01158, EC 1.1.1.23). Catalysed by histidinol dehydrogenase: ABH19_12225.
* L-Leucine <=> 4-Methyl-2-oxopentanoate. L-Leucine + 2-Oxoglutarate <=> 4-Methyl-2-oxopentanoate + L-Glutamate (R01090, EC 2.6.1.42). Catalysed by branched-chain amino acid aminotransferase: ABH19_00660.

Name of this pathway: Biosynthesis of amino acids - Leptospirillum sp. Group II
KEGG pathway leg01230
Class: Pathway map

This map presents a modular architecture of the biosynthesis pathways of twenty amino acids, which may be viewed as consisting of the core part and its extensions. The core part is the KEGG module for conversion of three-carbon compounds from glyceraldehyde-3P to pyruvate, together with the pathways around serine and glycine. This KEGG module is the most conserved one in the KEGG MODULE database and is found in almost all the completely sequenced genomes. The extensions are the pathways containing the reaction modules RM001, RM033, RM032, and RM002 for biosynthesis of branched-chain amino acids (left) and basic amino acids (bottom), and the pathways for biosynthesis of histidine and aromatic amino acids (top right). It is interesting to note that the so-called essential amino acids that cannot be synthesized in human and other organisms generally appear in these extensions. Furthermore, the bottom extension of basic amino acids appears to be most divergent containing multiple pathways for lysine biosynthesis and multiple gene sets for arginine biosynthesis.

Modules complete in this genome
* Lysine biosynthesis, DAP aminotransferase pathway, aspartate => lysine (M00527)
* Valine/isoleucine biosynthesis, pyruvate => valine / 2-oxobutanoate => isoleucine (M00019)
* Cysteine biosynthesis, serine => cysteine (M00021)
* Tryptophan biosynthesis, chorismate => tryptophan (M00023)
* Ornithine biosynthesis, glutamate => ornithine (M00028)
* Ectoine biosynthesis, aspartate => ectoine (M00033)
* PRPP biosynthesis, ribose-5P => PRPP (M00005)
* Pentose phosphate pathway, non-oxidative phase, fructose-6P => ribose-5P (M00007)
* Proline biosynthesis, glutamate => proline (M00015)
* Threonine biosynthesis, aspartate => homoserine => threonine (M00018)
* Leucine biosynthesis, 2-oxoisovalerate => 2-oxoisocaproate (M00432)
* Arginine biosynthesis, ornithine => arginine (M00844)
